A KEGG organism pathway
Organism: Pantoea ananatis LMG 20103 (Prokaryotes > Bacteria > Enterobacteria > Pantoea)
Genes are placed on KEGG's reference pathway by orthology. The organism may not use every step.

Reactions
  L-Methionine => S-Adenosyl-L-methionine. Orthophosphate + Diphosphate + S-Adenosyl-L-methionine <=> ATP + L-Methionine + H2O (R00177, EC 2.5.1.6). Catalysed by S-adenosylmethionine synthetase: metK (PANA_3210).
  cis-beta-D-Glucosyl-2-hydroxycinnamate => cis-2-Hydroxycinnamate. cis-beta-D-Glucosyl-2-hydroxycinnamate + H2O <=> cis-2-Hydroxycinnamate + D-Glucose (R04998, EC 3.2.1.21). Catalysed by beta-glucosidase: bglX (PANA_1246).
  3-Dehydroshikimate => 3,5-Dehydroshikimate. 3-Dehydroshikimate + NADP+ <=> 3,5-Dehydroshikimate + NADPH + H+ (R12885, EC 1.1.1.25). Catalysed by shikimate dehydrogenase: aroE (PANA_3584).

The pathway described above: Biosynthesis of various plant secondary metabolites - Pantoea ananatis LMG 20103
KEGG pathway pam00999
Class: Metabolism > Biosynthesis of other secondary metabolites
